EMBL GEMs Mycobacterium rhodesiae JS60: Purine and Pyrimidine Biosynthesis
Organism: Mycobacterium rhodesiae JS60
21 reactions and 26 genes.
The model file names no subsystems; reactions are grouped by the subsystem or pathway that their identifiers have in BiGG, VMH, KEGG or MetaCyc, so a group may be only a fragment of its pathway.

1. Adenylosuccinate synthase (ADSS), EC 6.3.4.4
   L-Aspartate + GTP + IMP -> N6-(1,2-Dicarboxyethyl)-AMP + GDP + 2 H+ + Phosphate  (cytosol)
   Genes: WP_005143166.1

2. Adenylsuccinate lyase (ADSL1r), EC 4.3.2.2
   N6-(1,2-Dicarboxyethyl)-AMP <-> AMP + Fumarate  (cytosol)
   Genes: WP_005139140.1 or WP_005148482.1

3. Adenylosuccinate lyase (ADSL2r), EC 4.3.2.2
   (S)-2-[5-Amino-1-(5-phospho-D-ribosyl)imidazole-4-carboxamido]succinate <-> 5-Amino-1-(5-Phospho-D-ribosyl)imidazole-4-carboxamide + Fumarate  (cytosol)
   Genes: WP_005139140.1 or WP_005148482.1

4. Phosphoribosylaminoimidazolecarboxamide formyltransferase (AICART), EC 2.1.2.3
   10-Formyltetrahydrofolate + 5-Amino-1-(5-Phospho-D-ribosyl)imidazole-4-carboxamide <-> 5-Formamido-1-(5-phospho-D-ribosyl)imidazole-4-carboxamide + 5,6,7,8-Tetrahydrofolate  (cytosol)
   Genes: WP_085976023.1

5. IMP cyclohydrolase (IMPC), EC 3.5.4.10
   H2O + IMP <-> 5-Formamido-1-(5-phospho-D-ribosyl)imidazole-4-carboxamide  (cytosol)
   Genes: WP_085976023.1

6. Phosphoribosylglycinamide formyltransferase (GARFT), EC 2.1.2.2
   10-Formyltetrahydrofolate + N1-(5-Phospho-D-ribosyl)glycinamide <-> N2-Formyl-N1-(5-phospho-D-ribosyl)glycinamide + H+ + 5,6,7,8-Tetrahydrofolate  (cytosol)
   Genes: WP_005139735.1 or WP_005143174.1

7. Phosphoribosylformylglycinamidine synthase (PRFGS), EC 6.3.5.3
   ATP + N2-Formyl-N1-(5-phospho-D-ribosyl)glycinamide + L-Glutamine + H2O -> ADP + 2-(Formamido)-N1-(5-phospho-D-ribosyl)acetamidine + L-Glutamate + H+ + Phosphate  (cytosol)
   Genes: WP_005139175.1 and WP_005139185.1

8. Phosphoribosylaminoimidazole synthase (PRAIS), EC 6.3.3.1
   ATP + 2-(Formamido)-N1-(5-phospho-D-ribosyl)acetamidine -> ADP + 5-amino-1-(5-phospho-D-ribosyl)imidazole + 2 H+ + Phosphate  (cytosol)
   Genes: WP_005139199.1

9. Aspartate carbamoyltransferase (ASPCT), EC 2.1.3.2
   L-Aspartate + Carbamoyl phosphate -> N-Carbamoyl-L-aspartate + H+ + Phosphate  (cytosol)
   Genes: WP_005146184.1

10. Dihydroorotase (DHORTS), EC 3.5.2.3
   (S)-Dihydroorotate + H2O <-> N-Carbamoyl-L-aspartate + H+  (cytosol)
   Genes: WP_005146185.1 or WP_050950376.1

11. CTP synthase (glutamine) (CTPS2), EC 6.3.4.2
   ATP + L-Glutamine + H2O + UTP -> ADP + CTP + L-Glutamate + 2 H+ + Phosphate  (cytosol)
   Genes: WP_005148291.1

12. Dihydoorotic acid dehydrogenase (quinone8) (DHORD2)
   (S)-Dihydroorotate + Ubiquinone-8 -> Orotate + Ubiquinol-8  (cytosol)
   Genes: WP_005144447.1

13. Orotate phosphoribosyltransferase (ORPT), EC 2.4.2.10
   Orotidine 5'-phosphate + Diphosphate <-> Orotate + 5-Phospho-alpha-D-ribose 1-diphosphate  (cytosol)
   Genes: WP_005143137.1

14. Glutamine phosphoribosyldiphosphate amidotransferase (GLUPRT), EC 2.4.2.14
   L-Glutamine + H2O + 5-Phospho-alpha-D-ribose 1-diphosphate -> L-Glutamate + Diphosphate + 5-Phospho-beta-D-ribosylamine  (cytosol)
   Genes: WP_005139192.1 or WP_005148971.1

15. Phosphoribosylglycinamide synthase (PRAGSr), EC 6.3.4.13
   ATP + Glycine + 5-Phospho-beta-D-ribosylamine <-> ADP + N1-(5-Phospho-D-ribosyl)glycinamide + H+ + Phosphate  (cytosol)
   Genes: WP_005139129.1

16. Dihydroorotic acid (menaquinone-8) (DHORD5)
   (S)-Dihydroorotate + Menaquinone 8 -> Menaquinol 8 + Orotate  (cytosol)
   Genes: WP_005144447.1

17. IMP dehydrogenase (IMPD), EC 1.1.1.205
   H2O + IMP + Nicotinamide adenine dinucleotide -> H+ + Nicotinamide adenine dinucleotide - reduced + Xanthosine 5'-phosphate  (cytosol)
   Genes: WP_005144921.1 or (WP_005140163.1 and WP_005149160.1 and WP_085976024.1)

18. GMP synthase (GMPS), EC 6.3.5.2
   ATP + Ammonium + Xanthosine 5'-phosphate -> AMP + GMP + 2 H+ + Diphosphate  (cytosol)
   Genes: WP_005144493.1

19. GMP synthase (GMPS2), EC 6.3.5.2
   ATP + L-Glutamine + H2O + Xanthosine 5'-phosphate -> AMP + L-Glutamate + GMP + 2 H+ + Diphosphate  (cytosol)
   Genes: WP_005144493.1 or WP_036420759.1

20. Orotidine-5'-phosphate decarboxylase (OMPDC), EC 4.1.1.23
   H+ + Orotidine 5'-phosphate -> CO2 + UMP  (cytosol)
   Genes: WP_005146189.1

21. Phosphoribosylaminoimidazolesuccinocarboxamide synthase (PRASCSi), EC 6.3.2.6
   5-amino-1-(5-phospho-D-ribosyl)imidazole-4-carboxylate + L-Aspartate + ATP -> (S)-2-[5-Amino-1-(5-phospho-D-ribosyl)imidazole-4-carboxamido]succinate + ADP + H+ + Phosphate  (cytosol)
   Genes: WP_005139159.1